Pentose phosphate pathway in Pseudomonas putida F1
Subsystem of AGORA2 Pseudomonas putida F1, a genome-scale metabolic model of Pseudomonas putida F1, version 2.01. It holds 24 reactions and 27 genes.
Reactions are grouped by the subsystem they have in other AGORA2 strains.

- ATP + 2-deoxy-D-ribose => 2-deoxy-D-ribose 5-phosphate(2-) + ADP + H+ in the cytoplasm. Deoxyribokinase (EC 2.7.1.15), encoded by g.1033.peg.2440.
- Sedoheptulose 1,7-bisphosphate <=> Dihydroxyacetone phosphate + D-Erythrose 4-phosphate in the cytoplasm. Sedoheptulose 1,7-bisphosphate D-glyceraldehyde-3-phosphate-lyase (EC 4.1.2.13), encoded by g.1033.peg.4795.
- Glyceraldehyde 3-phosphate + Sedoheptulose 7-phosphate <=> D-Erythrose 4-phosphate + D-Fructose 6-phosphate in the cytoplasm. Transaldolase (EC 2.2.1.2), encoded by 351746.6.3622_41.peg.
- D-Erythrose 4-phosphate + D-xylulose 5-phosphate(2-) <=> D-Fructose 6-phosphate + Glyceraldehyde 3-phosphate in the cytoplasm. Transketolase (EC 2.2.1.1), encoded by 351746.6.4908_42.peg or 351746.6.5352_43.peg or 351746.6.5353_44.peg.
- alpha-D-Ribose 5-phosphate + D-xylulose 5-phosphate(2-) <=> Glyceraldehyde 3-phosphate + Sedoheptulose 7-phosphate in the cytoplasm. Transketolase (EC 2.2.1.1), encoded by 351746.6.4908_42.peg or 351746.6.5352_43.peg or 351746.6.5353_44.peg.
- beta-D-glucose 6-phosphate + NADP+ <=> 6-phospho-D-glucono-1,5-lactone + H+ + NADPH in the cytoplasm. beta-D-Glucose-6-phosphateNADP+ 1-oxoreductase (EC 1.1.1.49), encoded by 351746.6.1066_46.peg or 351746.6.1829_46.peg or 351746.6.5336_46.peg.
- D-Glucose 6-phosphate + NADP+ <=> 6-phospho-D-glucono-1,5-lactone + H+ + NADPH in the cytoplasm. Glucose 6-Phosphate Dehydrogenase (EC 1.1.1.363, 1.1.1.49), encoded by 351746.6.1066_46.peg or 351746.6.1829_46.peg or 351746.6.5336_46.peg.
- 6-phospho-D-glucono-1,5-lactone + H2O => 6-Phospho-D-gluconate + H+ in the cytoplasm. 6-Phosphogluconolactonase (EC 3.1.1.31), encoded by 351746.6.1067_31.peg.
- 6-Phospho-D-gluconate => 2-Dehydro-3-deoxy-D-gluconate 6-phosphate + H2O in the cytoplasm. 6-phosphogluconate dehydratase (EC 4.2.1.12), encoded by 351746.6.1054_2.peg.
- 2-Dehydro-3-deoxy-D-gluconate 6-phosphate => Glyceraldehyde 3-phosphate + Pyruvate in the cytoplasm. 2-dehydro-3-deoxy-phosphogluconate aldolase (EC 4.1.2.14), no gene assigned.
- 6-Phospho-D-gluconate + NADP+ => CO2 + NADPH + D-ribulose 5-phosphate(2-) in the cytoplasm. Phosphogluconate Dehydrogenase (EC 1.1.1.351, 1.1.1.44), encoded by 351746.6.1828_18.peg.
- D-ribulose 5-phosphate(2-) <=> D-xylulose 5-phosphate(2-) in the cytoplasm. Ribulose 5-Phosphate 3-Epimerase (EC 5.1.3.1), encoded by g.1033.peg.3309 or g.1033.peg.3388 or g.1033.peg.2225.
- phosphate + D-xylulose 5-phosphate(2-) => Acetyl phosphate + Glyceraldehyde 3-phosphate + H2O in the cytoplasm. D-Xylulose 5-phosphate D-glyceraldehyde-3-phosphate-lyase (EC 4.1.2.22), encoded by g.1033.peg.1683.
- D-glucose [periplasm] + H2O [periplasm] + Ubiquinone-8 [cytoplasm] => D-gluconate [periplasm] + H+ [periplasm] + Ubiquinol-8 [cytoplasm]. Glucose dehydrogenase (ubiquinone-8 as acceptor), periplasmatic, no gene assigned.
- beta D-glucose + NAD+ <=> Gluconolactone + H+ + NADH in the cytoplasm. beta-D-Glucose:NAD+ 1-oxoreductase (EC 1.1.1.47), encoded by 351746.6.2086_16.peg or 351746.6.3796_16.peg.
- Gluconolactone + H2O <=> D-gluconate + H+ in the cytoplasm. D-Glucono-1,5-lactone lactonohydrolase (EC 3.1.1.17), encoded by 351746.4.peg.1845.
- FAD + D-gluconate => 2-Dehydro-D-gluconate + FADH2 in the cytoplasm. gluconate 2-dehydrogenase (acceptor) (EC 1.1.99.3), encoded by g.1033.peg.1105 or g.1033.peg.1243 or g.1033.peg.1255.
- ATP + D-gluconate => 6-Phospho-D-gluconate + ADP + H+ in the cytoplasm. gluconokinase (EC 2.7.1.12), encoded by g.1033.peg.1680 or g.1033.peg.1680.
- beta D-glucose + NADP+ <=> Gluconolactone + H+ + NADPH in the cytoplasm. beta-D-Glucose:NADP+ 1-oxoreductase (EC 1.1.1.47), encoded by 351746.6.2086_16.peg or 351746.6.3796_16.peg.
- beta D-glucose + Menaquinone 8 => Gluconolactone + Menaquinol 8 in the cytoplasm. beta-D-Glucose:quinone 1-oxoreductase (menaquinone), irreversible, encoded by 351746.4.peg.4224.
- beta D-glucose + Ubiquinone-8 => Gluconolactone + Ubiquinol-8 in the cytoplasm. beta-D-Glucose:quinone 1-oxoreductase (ubiquinone), irreversible, encoded by 351746.4.peg.4224.
- alpha-D-Ribose 1-phosphate <=> alpha-D-Ribose 5-phosphate in the cytoplasm. Phosphopentomutase (EC 5.4.2.-, 5.4.2.2, 5.4.2.7), encoded by g.1033.peg.1221.
- ATP + alpha-D-Ribose 5-phosphate <=> AMP + H+ + 5-Phospho-alpha-D-ribose 1-diphosphate in the cytoplasm. Phosphoribosylpyrophosphate Synthetase (EC 2.7.6.1), encoded by g.1033.peg.5192 or g.1033.peg.2392.
- ATP + D-ribose => ADP + H+ + alpha-D-Ribose 5-phosphate in the cytoplasm. Ribokinase (EC 2.7.1.15), encoded by g.1033.peg.2440.